Propanoate metabolism - Acinetobacter baumannii D1279779
KEGG pathway abad00640
Organism: Acinetobacter baumannii D1279779 (Prokaryotes > Bacteria > other Gammaproteobacteria > Acinetobacter)
Projected from a reference pathway through KEGG orthologs, so not all of it need apply to this organism.
Class: Metabolism > Carbohydrate metabolism

## Methylcitrate cycle (module M00982, complete in this genome)
Step 1: Oxaloacetate + Propanoyl-CoA <=> 2-Methylcitrate. 2-Methylcitrate + CoA <=> Propanoyl-CoA + Oxaloacetate + H2O (R00931, EC 2.3.3.5). Catalysed by 2-methylcitrate synthase: prpC (ABD1_00770).
Step 2: 2-Methylcitrate => 2-Methyl-trans-aconitate. 2-Methylcitrate <=> 2-Methyl-trans-aconitate + H2O (R11263, EC 4.2.1.117). Catalysed by 2-methylcitrate dehydratase (2-methyl-trans-aconitate forming): acnA (ABD1_00780).
Step 3: 2-Methyl-trans-aconitate <=> (Z)-But-2-ene-1,2,3-tricarboxylate (R11264, EC 5.3.3.-). Catalysed by 2-methylaconitate isomerase: ABD1_27080.
Step 4: (Z)-But-2-ene-1,2,3-tricarboxylate <=> (2S,3R)-3-Hydroxybutane-1,2,3-tricarboxylate. (2S,3R)-3-Hydroxybutane-1,2,3-tricarboxylate <=> (Z)-But-2-ene-1,2,3-tricarboxylate + H2O (R04425, EC 4.2.1.99). Catalysed by aconitate hydratase 2 / 2-methylisocitrate dehydratase: acnB (ABD1_21280); aconitate hydratase A / 2-methylisocitrate dehydratase: acnA (ABD1_05220).
Step 5: (2S,3R)-3-Hydroxybutane-1,2,3-tricarboxylate <=> Succinate. (2S,3R)-3-Hydroxybutane-1,2,3-tricarboxylate <=> Pyruvate + Succinate (R00409, EC 4.1.3.30). Catalysed by isocitrate/methylisocitrate lyase: aceA (ABD1_09620); methylisocitrate lyase: prpB (ABD1_00760).
Step 6: Succinate => Fumarate. Quinone + Succinate <=> Hydroquinone + Fumarate (R02164, EC 1.3.5.1). Catalysed by succinate dehydrogenase flavoprotein subunit: sdhA (ABD1_26550); succinate dehydrogenase iron-sulfur subunit: sdhB (ABD1_26540); succinate dehydrogenase cytochrome b subunit: sdhC (ABD1_26570); succinate dehydrogenase membrane anchor subunit: sdhD (ABD1_26560).
Step 7: Fumarate => (S)-Malate. (S)-Malate <=> Fumarate + H2O (R01082, EC 4.2.1.2). Catalysed by fumarate hydratase, class I: fumA (ABD1_04530); fumarate hydratase, class II: fumC (ABD1_20130).
Step 8: (S)-Malate => Oxaloacetate. (S)-Malate + NAD+ <=> Oxaloacetate + NADH + H+ (R00342, EC 1.1.1.37). Catalysed by malate dehydrogenase: mdh (ABD1_29100). Alternatively: (S)-Malate + Quinone <=> Oxaloacetate + Hydroquinone (R00361, EC 1.1.5.4). Catalysed by malate dehydrogenase (quinone): mqo (ABD1_08780).

## Further reactions
- Propanoyl-CoA <=> Propenoyl-CoA. Electron-transferring flavoprotein + Propanoyl-CoA <=> Reduced electron-transferring flavoprotein + Propenoyl-CoA (R04432, EC 1.3.8.1). Catalysed by butyryl-CoA dehydrogenase: ABD1_01060.
- Propenoyl-CoA <=> 3-Hydroxypropionyl-CoA. 3-Hydroxypropionyl-CoA <=> Propenoyl-CoA + H2O (R03045, EC 4.2.1.17). Catalysed by enoyl-CoA hydratase: ABD1_01070, paaF (ABD1_13500); 3-hydroxyacyl-CoA dehydrogenase / enoyl-CoA hydratase / 3-hydroxybutyryl-CoA epimerase: ABD1_27980; 3-hydroxyacyl-CoA dehydrogenase / enoyl-CoA hydratase / 3-hydroxybutyryl-CoA epimerase / enoyl-CoA isomerase: fadB (ABD1_02830).
- 3-Oxopropanoate => Acetyl-CoA. 3-Oxopropanoate + CoA + NAD+ <=> Acetyl-CoA + CO2 + NADH + H+ (R00705, EC 1.2.1.18, 1.2.1.27). Catalysed by malonate-semialdehyde dehydrogenase (acetylating) / methylmalonate-semialdehyde dehydrogenase: mmsA (ABD1_01030), ABD1_22330.
- 3-Oxopropanoate => Acetyl-CoA. 3-Oxopropanoate + CoA + NADP+ <=> Acetyl-CoA + CO2 + NADPH + H+ (R00706, EC 1.2.1.18). Catalysed by malonate-semialdehyde dehydrogenase (acetylating) / methylmalonate-semialdehyde dehydrogenase: mmsA, ABD1_22330.
- Propanoyl-CoA => (S)-Methylmalonyl-CoA. ATP + Propanoyl-CoA + HCO3- <=> ADP + Orthophosphate + (S)-Methylmalonyl-CoA (R01859, EC 6.4.1.3). Catalysed by acetyl-CoA/propionyl-CoA/long-chain acyl-CoA carboxylase, biotin carboxylase, biotin carboxyl carrier protein: bccA (ABD1_12950).
- Propanoyl-CoA <=> Propionyladenylate. Propionyladenylate + CoA <=> AMP + Propanoyl-CoA (R00926, EC 6.2.1.1). Catalysed by acetyl-CoA synthetase: ABD1_01050, ABD1_21460, acs (ABD1_32040).
- Propionyladenylate <=> Propanoate. ATP + Propanoate <=> Diphosphate + Propionyladenylate (R01354, EC 6.2.1.1). Catalysed by acetyl-CoA synthetase: ABD1_01050, ABD1_21460, acs.
- Propanoyl phosphate <=> Propanoyl-CoA. Propanoyl-CoA + Orthophosphate <=> Propanoyl phosphate + CoA (R00921, EC 2.3.1.8). Catalysed by phosphate acetyltransferase: pta (ABD1_04540).
- Enzyme N6-(dihydrolipoyl)lysine => Enzyme N6-(lipoyl)lysine. Enzyme N6-(dihydrolipoyl)lysine + NAD+ <=> Enzyme N6-(lipoyl)lysine + NADH + H+ (R07618, EC 1.8.1.4). Catalysed by dihydrolipoyl dehydrogenase: acoD (ABD1_16950), lpd (ABD1_26510), lpd (ABD1_28750).
- Propanoate <=> Propanoyl phosphate. ATP + Propanoate <=> ADP + Propanoyl phosphate (R01353, EC 2.7.2.1). Catalysed by acetate kinase: ack (ABD1_04550).
- 3-Oxopropanoate <=> beta-Alanine. L-Alanine + 3-Oxopropanoate <=> Pyruvate + beta-Alanine (R00907, EC 2.6.1.18). Catalysed by beta-alanine--pyruvate transaminase: ABD1_22340.
- beta-Alanine <=> 3-Oxopropanoate. beta-Alanine + 2-Oxoglutarate <=> 3-Oxopropanoate + L-Glutamate (R00908, EC 2.6.1.19). Catalysed by 4-aminobutyrate aminotransferase: gabT (ABD1_31760).
- Acetyl-CoA => Malonyl-CoA. ATP + Acetyl-CoA + HCO3- <=> ADP + Orthophosphate + Malonyl-CoA (R00742, EC 6.4.1.2). Catalysed by acetyl-CoA carboxylase, biotin carboxylase subunit: accC (ABD1_20370); acetyl-CoA carboxylase carboxyl transferase subunit alpha: accA (ABD1_06140); acetyl-CoA carboxylase carboxyl transferase subunit beta: accD (ABD1_28120); acetyl-CoA carboxylase biotin carboxyl carrier protein: accB (ABD1_20360); acetyl-CoA/propionyl-CoA/long-chain acyl-CoA carboxylase, biotin carboxylase, biotin carboxyl carrier protein: bccA.
- (S)-Methylmalonate semialdehyde => Propanoyl-CoA. (S)-Methylmalonate semialdehyde + CoA + NAD+ <=> Propanoyl-CoA + CO2 + NADH + H+ (R00935, EC 1.2.1.27). Catalysed by malonate-semialdehyde dehydrogenase (acetylating) / methylmalonate-semialdehyde dehydrogenase: mmsA, ABD1_22330.
- Succinate <=> Succinyl-CoA. ATP + Succinate + CoA <=> ADP + Orthophosphate + Succinyl-CoA (R00405, EC 6.2.1.5). Catalysed by succinyl-CoA synthetase alpha subunit: sucD (ABD1_26490); succinyl-CoA synthetase beta subunit: sucC (ABD1_26500).

## Modules complete in this genome
- Methylcitrate cycle (M00982)
